Methionine Metabolism in an organism or community that the file does not name
Subsystem of SRR9220358.asm1 (Gibbons-Lab/2021_microbiome_course_data), a genome-scale metabolic model of an organism or community that the file does not name. It holds 29 reactions and 26 genes.
The model file names no subsystems; reactions are grouped by the subsystem or pathway that their identifiers have in BiGG, VMH, KEGG or MetaCyc, so a group may be only a fragment of its pathway.

reaction | equation | compartment | EC | gene rule | PMID
Acireductone dioxygenase | 1,2-Dihydroxy-5-(methylthio)pent-1-en-3-one + O2 → 4-Methylthio-2-oxobutanoate + Formate + H+ | cytosol | 1.13.11.54 | - | -
Methionine transaminase | 4-Methylthio-2-oxobutanoate + L-Glutamate ⇌ 2-Oxoglutarate + H+ + L-Methionine | cytosol | 2.6.1.5, 2.6.1.57 | k141_36_78 or k141_70_91 | -
Methionine adenosyltransferase | ATP + H2O + L-Methionine → S-Adenosyl-L-methionine + Phosphate + Diphosphate | cytosol | 2.5.1.6 | k141_68_27 or (k141_64_186 and k141_68_27) | -
Cytosine 5 methyltransferase | S-Adenosyl-L-methionine + Cytosine ⇌ 5-Methylcytosine + S-Adenosyl-L-homocysteine + H+ | cytosol | 2.1.1.37 | k141_55_153 or k141_82_26 | -
S-adenosylhomocysteine nucleosidase | S-Adenosyl-L-homocysteine + H2O → Adenine + S-Ribosyl-L-homocysteine | cytosol | 3.2.2.9 | k141_119_53 or k141_119_54 | -
S-ribosylhomocysteine cleavage enzyme | S-Ribosyl-L-homocysteine → 4,5-dihydroxy-2,3-pentanedione + L-Homocysteine | cytosol | 4.4.1.21 | k141_68_286 | -
4,5-dihydroxy-2,3-pentanedione cyclization (spontaneous) | 4,5-dihydroxy-2,3-pentanedione → (2R,4S)-2-methyl-2,4-dihydroxydihydrofuran-3-one | cytosol | - | none (spontaneous) | -
(2R,4S)-2-methyl-2,3,3,4-tetrahydroxytetrahydrofuran synthesis (spontaneous) | H2O + (2R,4S)-2-methyl-2,4-dihydroxydihydrofuran-3-one → (2R,4S)-2-methyl-2,3,3,4-tetrahydroxytetrahydrofuran | cytosol | - | none (spontaneous) | -
Adenosylhomocysteinase | S-Adenosyl-L-homocysteine + H2O ⇌ Adenosine + L-Homocysteine | cytosol | 3.3.1.1 | k141_119_53 | -
Cystathionine beta synthase | L-Homocysteine + L-Serine → L-Cystathionine + H2O | cytosol | 4.2.1.22 | k141_53_166 | -
Cystathionine g lyase | L-Cystathionine + H2O → 2-Oxobutanoate + L-Cysteine + Ammonium | cytosol | 4.4.1.1 | k141_52_85 or k141_94_6 | -
Metb1 (rev) | O Acetyl L homoserine + L-Cysteine ⇌ Acetate + L-Cystathionine + H+ | cytosol | 2.5.1.48 | k141_52_85 | -
Cystathionine b-lyase | L-Cystathionine + H2O → L-Homocysteine + Ammonium + Pyruvate | cytosol | 4.4.1.8 | k141_52_85 or k141_68_136 or k141_79_83 or k141_94_6 | -
Homocysteine S-methyltransferase | S-Adenosyl-L-methionine + L-Homocysteine → S-Adenosyl-L-homocysteine + H+ + L-Methionine | cytosol | 2.1.1.10 | k141_62_31 or k141_70_139 | -
Methionine g lyase | H2O + L-Methionine → 2-Oxobutanoate + Methanethiol + Ammonium | cytosol | 4.4.1.11 | k141_52_85 | -
O acetylhomoserine  thiol  lyase | O Acetyl L homoserine + Methanethiol → Acetate + H+ + L-Methionine | cytosol | 2.5.1.49 | k141_53_166 | -
MS_1 | L-Homocysteine + 5 Methyltetrahydropteroyltri L glutamate C25H36N8O12 ⇌ Tetrahydropteroyltri L glutamate C24H34N8O12 + L-Methionine | cytosol | - | k141_53_279 | -
Homocysteine Methyltransferase | L-Homocysteine + S-Methyl-L-methionine → H+ + 2 L-Methionine | cytosol | 2.1.1.10 | - | -
Methionine synthase | 5-Methyltetrahydrofolate + L-Homocysteine → H+ + L-Methionine + 5,6,7,8-Tetrahydrofolate | cytosol | 2.1.1.13 | k141_122_61 or k141_70_139 or (k141_122_61 and k141_70_139) | -
5 methyltetrahydropteroyltriglutamate homocysteine S methyltransferase | L-Homocysteine + 5 Methyltetrahydropteroyltri L glutamate C25H36N8O12 → Tetrahydropteroyltri L glutamate C24H34N8O12 + L-Methionine | cytosol | 2.1.1.14 | k141_122_61 | -
O succinylhomoserine lyase  H2S | Hydrogen sulfide + O-Succinyl-L-homoserine ⇌ L-Homocysteine + Succinate + H+ | cytosol | 2.5.1.-, 2.5.1.48 | k141_52_85 or k141_94_6 | -
O-succinylhomoserine lyase (H2S) | Hydrogen sulfide + O-Succinyl-L-homoserine ⇌ H+ + L-Homocysteine + Succinate | cytosol | 2.5.1.-, 2.5.1.48 | k141_52_85 or k141_94_6 | -
O-succinylhomoserine lyase (L-cysteine) | L-Cysteine + O-Succinyl-L-homoserine → L-Cystathionine + H+ + Succinate | cytosol | 2.5.1.48 | k141_52_85 | -
Homoserine O trans acetylase | Acetyl-CoA + L-Homoserine → O Acetyl L homoserine + CoA | cytosol | 2.3.1.31 | k141_70_144 or k141_94_6 | -
O acetylhomoserine  thiol  lyase | O Acetyl L homoserine + Hydrogen sulfide → Acetate + H+ + L-Homocysteine | cytosol | 2.5.1.49 | k141_52_85 or k141_94_6 | -
Homoserine O-succinyltransferase | L-Homoserine + Succinyl-CoA → CoA + O-Succinyl-L-homoserine | cytosol | 2.3.1.46 | k141_70_144 | -
O succinylhomoserine lyase  elimination   reversible | H2O + O-Succinyl-L-homoserine → 2-Oxobutanoate + H+ + Ammonium + Succinate | cytosol | 2.5.1.48, 4.2.99.9 | k141_52_85 | -
L-methionine-S-oxide reductase | L-Methionine Sulfoxide + Reduced thioredoxin → H2O + L-Methionine + Oxidized thioredoxin | cytosol | 1.8.4.13, 1.8.4.14 | k141_117_29 or (k141_117_29 and k141_122_15) or (k141_117_29 and k141_53_310) or (k141_117_29 and k141_69_8) or (k141_122_15 and k141_28_12) or (k141_122_15 and k141_79_326) or (k141_28_12 and k141_53_310) or (k141_53_310 and k141_79_326) or (k141_69_8 and k141_79_326) | -
L-methionine-R-sulfoxide reductase | L-methionine-R-sulfoxide + Reduced thioredoxin → H2O + L-Methionine + Oxidized thioredoxin | cytosol | 1.8.4.14 | k141_117_29 or k141_122_15 or k141_53_310 or k141_79_279 or (k141_117_29 and k141_122_15) or (k141_117_29 and k141_53_310) or (k141_117_29 and k141_69_8) or (k141_122_15 and k141_79_279) or (k141_122_15 and k141_79_326) or (k141_53_310 and k141_79_279) or (k141_53_310 and k141_79_326) or (k141_69_8 and k141_79_326) | -